De Novo Triacylglycerol Biosynthesis TG(i-20:0/22:0/19:0) (SMP0040164, PW041068)

Organism: Homo sapiens
Category: Metabolic

Description:
A triglyceride (TG, triacylglycerol, TAG, or triacylglyceride) is an ester derived from glycerol and three fatty acids. Triglycerides are the main constituents of body fat in humans and other animals, as well as vegetable fat. They are also present in the blood to enable the bidirectional transference of adipose fat and blood glucose from the liver, and are a major component of human skin oils. (Wikipedia) De novo biosynthesis of triglycerides is also known as the phosphatidic acid pathway, and it is mainly associated with the liver and adipose tissue. All membrane-localized enzymes are coloured dark green in the image. First, dihydroxyacetone phosphate (or glycerone phosphate) from glycolysis is used by the cytosolic enzyme glycerol-3-phosphate dehydrogenase [NAD(+)] to synthesize sn-glycerol 3-phosphate. Second, the mitochondrial outer membrane enzyme glycerol-3-phosphate acyltransferase esterifies an acyl-group to the sn-1 position of sn-glycerol 3-phosphate to form 1-acyl-sn-glycerol 3-phosphate (lysophosphatidic acid or LPA). The next three steps are localized to the endoplasmic reticulum membrane. The enzyme 1-acyl-sn-glycerol-3-phosphate acyltransferase converts LPA into phosphatidic acid (1,2-diacyl-sn-glycerol 3-phosphate) by esterifying an acyl-group to the sn-2 position of the glycerol backbone. Next, magnesium-dependent phosphatidate phosphatase catalyzes the conversion of phosphatidic acid into diacylglycerol. Last, the enzyme diacylglycerol O-acyltransferase synthesizes triacylglycerol from diacylglycerol and a fatty acyl-CoA.

Reactions:
1. NADH + Dihydroxyacetone phosphate + Hydrogen Ion => NAD + Glycerol 3-phosphate; enzyme: Glycerol-3-phosphate dehydrogenase [NAD(+)], cytoplasmic (GPD1)
2. Isoeicosanoyl-CoA + Glycerol 3-phosphate => Coenzyme A + LPA(i-20:0/0:0); enzyme: Glycerol-3-phosphate acyltransferase 1, mitochondrial (GPAM)
3. LPA(i-20:0/0:0) + Docosanoyl-CoA => Coenzyme A + PA(i-20:0/22:0); enzyme: 1-acyl-sn-glycerol-3-phosphate acyltransferase alpha (AGPAT1)
4. Water + PA(i-20:0/22:0) => DG(i-20:0/22:0/0:0) + Phosphate; enzyme: Phosphatidate phosphatase LPIN1 (LPIN1)
5. DG(i-20:0/22:0/0:0) + Nonadecanoyl-CoA => Coenzyme A + TG(i-20:0/22:0/19:0); enzyme: Diacylglycerol O-acyltransferase 1 (DGAT1)

Linked pathways:
Glycolysis via Dihydroxyacetone phosphate

Proteins:
Glycerol-3-phosphate acyltransferase 1, mitochondrial (GPAM, Q9HCL2); Glycerol-3-phosphate dehydrogenase [NAD(+)], cytoplasmic (GPD1, P21695); 1-acyl-sn-glycerol-3-phosphate acyltransferase alpha (AGPAT1, Q99943); Diacylglycerol O-acyltransferase 1 (DGAT1, O75907); Phosphatidate phosphatase LPIN1 (LPIN1, Q14693)

Metabolites:
Coenzyme A; DG(i-20:0/22:0/0:0); Dihydroxyacetone phosphate; Docosanoyl-CoA; Glycerol 3-phosphate; Hydrogen Ion; Isoeicosanoyl-CoA; LPA(i-20:0/0:0); NAD; NADH; Nonadecanoyl-CoA; PA(i-20:0/22:0); Phosphate; TG(i-20:0/22:0/19:0); Water

References:
PMID 18238778, PMID 21873652, PMID 16214399, PMID 8944226, PMID 24549054, PMID 7772607, PMID 14702039, PMID 17974005